Gut microbiome atlas model msp_0921: Pentose phosphate pathway
Organism: Ruminococcus sp. UBA1828 (metagenomic species pangenome msp_0921)
12 reactions.
The model file names no subsystems; reactions are grouped by the subsystem or pathway that their identifiers have in BiGG, VMH, KEGG or MetaCyc, so a group may be only a fragment of its pathway.

reaction | equation | compartment | EC | gene rule | PMID
ATP:D-ribose 5-phosphotransferase | ATP + D-Ribose → ADP + ribose-5-phosphate | cytosol | 2.7.1.15 | - | -
ATP:D-ribose-5-phosphate pyrophosphotransferase | ATP + ribose-5-phosphate → AMP + PRPP | cytosol | 2.7.6.1 | - | -
D-Ribose-5-phosphate ketol-isomerase | ribose-5-phosphate ⇌ D-Ribulose5-phosphate | cytosol | 5.3.1.6 | - | -
D-Ribulose-5-phosphate 3-epimerase | D-Ribulose5-phosphate ⇌ D-Xylulose5-phosphate | cytosol | 5.1.3.1 | - | -
D-Ribose 1,5-phosphomutase | Ribose 1-phosphate ⇌ ribose-5-phosphate | cytosol | 5.4.2.2, 5.4.2.7 | - | -
ATP:2-dehydro-3-deoxy-D-gluconate 6-phosphotransferase | ATP + 2-keto-3-deoxygluconate → ADP + 2-Keto-3-deoxy-6-phosphogluconate | cytosol | 2.7.1.45 | - | -
2-dehydro-3-deoxy-D-gluconate-6-phosphate | 2-Keto-3-deoxy-6-phosphogluconate ⇌ Pyruvate + Glyceraldehyde3-phosphate | cytosol | 4.1.2.14 | - | -
2-Deoxy-D-ribose-5-phosphate acetaldehyde-lyase | deoxyribose-5-phosphate ⇌ Acetaldehyde + Glyceraldehyde3-phosphate | cytosol | 4.1.2.4 | - | -
Sedoheptulose-7-phosphate:D-glyceraldehyde-3-phosphate | Glyceraldehyde3-phosphate + Sedoheptulose7-phosphate → ribose-5-phosphate + D-Xylulose5-phosphate | cytosol | 2.2.1.1 | - | -
2-Deoxy-D-ribose 1-phosphate 1,5-phosphomutase | deoxyribose-1-phosphate ⇌ deoxyribose-5-phosphate | cytosol | 5.4.2.7 | - | -
Deoxyribokinase | ADP + deoxyribose-5-phosphate ⇌ ATP + Thyminose | cytosol | 2.7.1.15 | - | -
glycerate kinase | ATP + Glycerate → ADP + 2-Phospho-D-glycerate | cytosol | 2.7.1.31 | - | -